Pantothenate and CoA biosynthesis in Coprothermobacter proteolyticus (strain ATCC 35245 / DSM 5265 / BT)
Subsystem of Path2Models BMID000000140838, a genome-scale metabolic model of Coprothermobacter proteolyticus (strain ATCC 35245 / DSM 5265 / BT). It holds 19 reactions and 18 genes.
The model assigns no subsystems; reactions are grouped by the KEGG pathway of their KEGG reaction, so a group may be only a fragment of its pathway. Arrows are two-way because the pipeline did not curate directions.

1. L-aspartate 1-carboxy-lyase (beta-alanine-forming) (MNXR855_i), EC 4.1.1.11, 4.1.1.15
   H(+) + L-aspartate(1-) <=> CO(2) + beta-alanine zwitterion  (intracellular)
   Genes: COPRO5265_0604 or MetaCyc_GH7M_598_MONOMER

2. (R)-Pantoate:beta-alanine ligase (AMP-forming) (MNXR4088_i), EC 6.3.2.1
   H(+) + diphosphate(3-) + AMP + (R)-pantothenate <=> beta-alanine zwitterion + ATP + (R)-pantoate  (intracellular)
   Genes: COPRO5265_0605 or MetaCyc_GH7M_599_MONOMER

3. Pantothenate amidohydrolase (MNXR6078_i), EC 3.5.1.22
   H2O + (R)-pantothenate <=> beta-alanine zwitterion + (R)-pantoate  (intracellular)
   Genes: COPRO5265_0605

4. N-Carbamoyl-beta-alanine amidohydrolase (MNXR5290_i), EC 3.5.1.6
   2 H(+) + H2O + N-carbamoyl-beta-alaninate <=> CO(2) + beta-alanine zwitterion + NH4(+)  (intracellular)
   Genes: MetaCyc_GH7M_1298_MONOMER

5. N-[(R)-4'-Phosphopantothenoyl]-L-cysteine carboxy-lyase (MNXR4382_i), EC 4.1.1.36
   H(+) + N-[(R)-4-phosphonatopantothenoyl]-L-cysteinate <=> CO(2) + D-pantetheine 4'-phosphate  (intracellular)
   Genes: COPRO5265_1183 or MetaCyc_GH7M_1173_MONOMER

6. ATP:pantothenate 4'-phosphotransferase (MNXR5843_i), EC 2.7.1.33, 2.7.1.34
   H(+) + D-pantetheine 4'-phosphate + ADP <=> pantetheine + ATP  (intracellular)
   Genes: COPRO5265_1134

7. ATP:pantetheine-4'-phosphate adenylyltransferase (MNXR4514_i), EC 2.7.7.3
   H(+) + ATP + D-pantetheine 4'-phosphate <=> diphosphate(3-) + 3'-dephospho-CoA(2-)  (intracellular)
   Genes: COPRO5265_0497 or MetaCyc_GH7M_492_MONOMER

8. ATP:dephospho-CoA 3'-phosphotransferase (MNXR1772_i), EC 2.7.1.24
   H(+) + CoA + ADP <=> ATP + 3'-dephospho-CoA(2-)  (intracellular)
   Genes: COPRO5265_0723 or MetaCyc_GH7M_716_MONOMER

9. Dephospho-CoA nucleotidohydrolase (MNXR1773_i), EC 3.6.1.9
   H2O + 3'-dephospho-CoA(2-) <=> 2 H(+) + AMP + D-pantetheine 4'-phosphate  (intracellular)
   Genes: COPRO5265_0497

10. [Acyl-carrier-protein] 4'-pantetheine-phosphohydrolase (MNXR35616_i), EC 3.1.4.14
   H2O + holo-[acyl-carrier protein] <=> apo-[acyl-carrier protein] + D-pantetheine 4'-phosphate  (intracellular)

11. CoA:apo-[acyl-carrier-protein] pantetheinephosphotransferase (MNXR35618_i), EC 2.7.8.-, 2.7.8.7
   CoA + apo-[acyl-carrier protein] <=> adenosine 3',5'-bisphosphate + holo-[acyl-carrier protein]  (intracellular)
   Genes: COPRO5265_0691 or MetaCyc_GH7M_684_MONOMER

12. (R)-4'-Phosphopantothenate:L-cysteine ligase (MNXR4401_i), EC 6.3.2.5
   H(+) + diphosphate(3-) + AMP + N-[(R)-4-phosphonatopantothenoyl]-L-cysteinate <=> ATP + (R)-4'-phosphopantothenate + L-cysteine zwitterion  (intracellular)
   Genes: COPRO5265_1183

13. (R)-4'-Phosphopantothenate:L-cysteine ligase (MNXR4400_i), EC 6.3.2.5
   (R)-4'-phosphopantothenate + L-cysteine zwitterion + CTP(3-) <=> H(+) + diphosphate(3-) + CMP + N-[(R)-4-phosphonatopantothenoyl]-L-cysteinate  (intracellular)
   Genes: COPRO5265_1183 or MetaCyc_GH7M_1173_MONOMER

14. ATP:pantothenate 4'-phosphotransferase (MNXR15661_i), EC 2.7.1.33
   H(+) + N-[(R)-4-phosphonatopantothenoyl]-L-cysteinate + ADP <=> ATP + N-[(R)-pantothenoyl]-L-cysteinate  (intracellular)
   Genes: COPRO5265_1134

15. ATP:pantothenate 4'-phosphotransferase (MNXR4362_i), EC 2.7.1.33
   H(+) + (R)-4'-phosphopantothenate + ADP <=> ATP + (R)-pantothenate  (intracellular)
   Genes: COPRO5265_1134 or MetaCyc_GH7M_1125_MONOMER

16. (R)-Pantoate:NADP+ 2-oxidoreductase (MNXR1788_i), EC 1.1.1.169
   H(+) + NADPH + 2-dehydropantoate <=> NADP(+) + (R)-pantoate  (intracellular)

17. 5,6-Dihydrouracil:NADP+ oxidoreductase (MNXR1810_i), EC 1.3.1.1, 1.3.1.2
   H(+) + uracil + NADPH <=> NADP(+) + 5,6-dihydrouracil  (intracellular)

18. 5,6-Dihydrouracil amidohydrolase (MNXR1580_i), EC 3.5.2.2
   H2O + 5,6-dihydrouracil <=> H(+) + N-carbamoyl-beta-alaninate  (intracellular)
   Genes: MetaCyc_GH7M_1302_MONOMER

19. 5,10-Methylenetetrahydrofolate:3-methyl-2-oxobutanoate hydroxymethyltransferase (MNXR3626_i), EC 2.1.2.11
   (6R)-5,10-methylenetetrahydrofolate + H2O + 3-methyl-2-oxobutanoate <=> (6S)-5,6,7,8-tetrahydrofolate + 2-dehydropantoate  (intracellular)
   Genes: COPRO5265_0606 or MetaCyc_GH7M_600_MONOMER